# Vancomycin resistance - Streptococcus pneumoniae Taiwan19F-14 (serotype 19F)
KEGG pathway snt01502
Organism: Streptococcus pneumoniae Taiwan19F-14 (serotype 19F) (Prokaryotes > Bacteria > Bacilli > Streptococcus)
Projected from a reference pathway through KEGG orthologs, so not all of it need apply to this organism.
Class: Human Diseases > Drug resistance: antimicrobial

[Genes]
- SPT_1610: D-alanine--D-alanine ligase (D-alanylalanine synthetase)(D-Ala-D-Ala ligase) [K01921; EC 6.3.2.4]
- alr (SPT_1636): alanine racemase [K01775; EC 5.1.1.1]
- SPT_1609: UDP-N-acetylmuramoylalanyl-D-glutamyl-2,6-diaminopimelate--D-alanyl-D-alanyl ligase [K01929; EC 6.3.2.10]
- mraY (SPT_0387): phospho-N-acetylmuramoyl-pentapeptide-transferase [K01000; EC 2.7.8.13]
- SPT_0711: UDP-N-acetylglucosamine--N-acetylmuramyl-(pentapeptide)pyrophosphoryl-undecaprenol N-acetylglucosamine transferase [K02563; EC 2.4.1.227]
- SPT_0654: D-alanyl-D-alanine carboxypeptidase [K07260; EC 3.4.17.14]
